One subsystem of AGORA2 Mycobacterium avium subsp paratuberculosis K 10, a genome-scale metabolic model of Mycobacterium avium subsp paratuberculosis K 10, version 2.01: 27 reactions and 26 genes.
Reactions are grouped by the subsystem they have in other AGORA2 strains.

1. 4-amino-4-deoxychorismate synthase, EC 2.6.1.85
   chorismate + L-glutamine => 4-amino-4-deoxychorismate + L-glutamate  (cytoplasm)
   Genes: 262316.17.16_21.peg or 262316.17.986_22.peg

2. 4-aminobenzoate synthase, EC 4.1.3.38
   4-amino-4-deoxychorismate => 4-Aminobenzoate + H+ + Pyruvate  (cytoplasm)
   Genes: 262316.17.676.peg

3. dihydropteroate synthase, EC 2.5.1.15
   2-Amino-4-hydroxy-6-hydroxymethyl-7,8-dihydropteridine + 4-Aminobenzoate => Dihydropteroate + H2O  (cytoplasm)
   Genes: WP_003875509.1 or WP_003875606.1 or MAP_RS02310 or WP_010949928.1

4. dihydrofolate synthase, EC 6.3.2.12
   ATP + Dihydropteroate + L-glutamate => ADP + 7,8-Dihydrofolate + H+ + phosphate  (cytoplasm)
   Genes: 262316.17.2414_11_19.peg

5. dihydrofolate reductase, EC 1.5.1.3
   7,8-Dihydrofolate + NADP+ <=> Folate + NADPH  (cytoplasm)
   Genes: MAP_RS14675 or WP_003875189.1

6. Dihydrofolate Reductase, EC 1.5.1.3
   7,8-Dihydrofolate + H+ + NADPH <=> NADP+ + 5,6,7,8-Tetrahydrofolate  (cytoplasm)
   Genes: 262316.17.3038_12.peg

7. 5-Formyltetrahydrofolate:L-glutamate N-formiminotransferase
   5-formyltetrahydrofolate(2-) + L-glutamate <=> H+ + N-Formyl-L-glutamate + 5,6,7,8-Tetrahydrofolate  (cytoplasm)
   Genes: WP_003877627.1 or MAP_RS05770

8. TetrahydrofolateL-glutamate gamma-ligase (ADP-forming), EC 6.3.2.17
   ATP + L-glutamate + 5,6,7,8-Tetrahydrofolate => ADP + H+ + phosphate + Tetrahydrofolyl-[Glu](2)  (cytoplasm)
   Genes: 262316.17.2414_11_19.peg

9. Glutamate formiminotransferase (EC 2.1.2.5) @ Glutamate formyltransferase
   5-Formiminotetrahydrofolate + L-glutamate <=> N-Formimidoyl-L-glutamate + H+ + 5,6,7,8-Tetrahydrofolate  (cytoplasm)
   Genes: WP_003877627.1 or MAP_RS05770

10. Glycine Cleavage System, EC 2.1.2.10
   Glycine + NAD+ + 5,6,7,8-Tetrahydrofolate => CO2 + 5,10-Methylenetetrahydrofolate + NADH + Ammonium  (cytoplasm)
   Genes: WP_003872825.1 or MAP_RS04570

11. Methylenetetrahydrofolate Dehydrogenase (NADP), EC 1.5.1.5
   5,10-Methylenetetrahydrofolate + NADP+ <=> 5,10-Methenyltetrahydrofolate + NADPH  (cytoplasm)
   Genes: MAP_RS17805 and MAP_RS17805

12. aminomethyltransferase
   5-formyltetrahydrofolate(2-) + H+ <=> H2O + 5,10-Methenyltetrahydrofolate  (cytoplasm)
   Genes: MAP_RS04570 or WP_003872825.1

13. Methenyltetrahydrofolate Cyclohydrolase, EC 3.5.4.9
   H2O + 5,10-Methenyltetrahydrofolate <=> 10-Formyltetrahydrofolate + H+  (cytoplasm)
   Genes: MAP_RS17805 and MAP_RS17805

14. Folylpolyglutamate Synthetase (10Fthf), EC 6.3.2.17
   10-Formyltetrahydrofolate + ATP + 4 L-glutamate => 10-formyltetrahydrofolate-[Glu](5) + ADP + 3 H2O + H+ + phosphate  (cytoplasm)
   Genes: MAP_RS11550 and (WP_003878404.1 or MAP_RS11550)

15. rxn03005
   N2-Formyl-N1-(5-phospho-D-ribosyl)glycinamide + 2 H+ + 5,6,7,8-Tetrahydrofolate <=> N1-(5-Phospho-D-ribosyl)glycinamide + H2O + 5,10-Methenyltetrahydrofolate  (cytoplasm)
   Genes: MAP_RS04570 or WP_003872825.1

16. 5-Methyltetrahydrofolate:NAD+ Oxidoreductase / Ec:1.5.1.20
   5-Methyltetrahydrofolate + NAD+ <=> 2 H+ + 5,10-Methylenetetrahydrofolate + NADH  (cytoplasm)

17. dihydropteroate synthase, EC 2.5.1.15
   2-Amino-4-hydroxy-6-hydroxymethyl-7,8-dihydropteridine diphosphate + 4-Aminobenzoate => Dihydropteroate + Diphosphate  (cytoplasm)
   Genes: 262316.17.479.peg

18. Meso-diaminopimelate D-dehydrogenase, EC 1.4.1.16
   meso-2,6-Diaminoheptanedioate + H2O + NADP+ <=> H+ + L-2-Amino-6-oxopimelate + NADPH + Ammonium  (cytoplasm)
   Genes: 262316.17.1032.peg or 262316.17.2620.peg

19. Dihydroneopterin triphosphate pyrophosphatase, EC 3.6.1.-
   7,8-dihydroneopterin 3-triphosphate(4-) + H2O => Dihydroneopterin monophosphate + H+ + Diphosphate  (cytoplasm)

20. Dihydroneopterin monophosphate dephosphorylase, EC 3.6.1.-
   Dihydroneopterin monophosphate + H2O => Dihydroneopterin + phosphate  (cytoplasm)

21. dihydroneopterin aldolase, EC 4.1.2.25
   Dihydroneopterin => 2-Amino-4-hydroxy-6-hydroxymethyl-7,8-dihydropteridine + glycolaldehyde  (cytoplasm)
   Genes: 262316.17.480_7.peg

22. 2-amino-4-hydroxy-6-hydroxymethyldihydropteridine diphosphokinase, EC 2.7.6.3
   2-Amino-4-hydroxy-6-hydroxymethyl-7,8-dihydropteridine + ATP => 2-Amino-4-hydroxy-6-hydroxymethyl-7,8-dihydropteridine diphosphate + AMP + H+  (cytoplasm)
   Genes: 262316.17.481.peg

23. 5-Formethyltetrahydrofolate Cyclo-Ligase, EC 6.3.3.2
   5-formyltetrahydrofolate(2-) + ATP => ADP + 5,10-Methenyltetrahydrofolate + phosphate  (cytoplasm)
   Genes: MAP_RS04675 or WP_003872804.1

24. GTP 7, 8-8, 9-Dihydrolase, EC 3.5.4.16
   GTP + H2O => Formamidopyrimidine nucleoside triphosphate  (cytoplasm)
   Genes: MAP_RS02305

25. Formamidopyrimidine Nucleoside Triphosphate 7, 8-8, 9-Dihydrolase, EC 3.5.4.16
   Formamidopyrimidine nucleoside triphosphate + H2O => 2,5-Diaminopyrimidine nucleoside triphosphate + Formate + H+  (cytoplasm)
   Genes: MAP_RS02305

26. GTP 7, 8-8, 9-Dihydrolase, EC 3.5.4.16
   2,5-Diaminopyrimidine nucleoside triphosphate => 2,5-Diamino-6-(5-triphosphoryl-3,4-trihydroxy-2-oxopentyl)- amino-4-oxopyrimidine  (cytoplasm)
   Genes: MAP_RS02305

27. 2-Amino-4-Hydroxy-6- (Erythro-1, 2, 3-Trihydroxypropyl) Dihydropteridine Triphosphate 7, 8-8, 9-Dihydrolase, EC 3.5.4.16
   7,8-dihydroneopterin 3-triphosphate(4-) + H2O => 2,5-Diamino-6-(5-triphosphoryl-3,4-trihydroxy-2-oxopentyl)- amino-4-oxopyrimidine  (cytoplasm)
   Genes: MAP_RS02305

Genes: WP_003877627.1, MAP_RS05770, 262316.17.676.peg, 262316.17.16_21.peg, 262316.17.986_22.peg, 262316.17.1032.peg, 262316.17.2620.peg, MAP_RS14675, WP_003875189.1, 262316.17.3038_12.peg, 262316.17.2414_11_19.peg, 262316.17.480_7.peg, WP_003875509.1, WP_003875606.1, MAP_RS02310, WP_010949928.1, 262316.17.479.peg, MAP_RS04570, WP_003872825.1, MAP_RS11550, WP_003878404.1, MAP_RS04675, WP_003872804.1, 262316.17.481.peg, MAP_RS17805, MAP_RS02305

Subsystem: Folate metabolism